Cardiolipin Biosynthesis CL(16:0/18:1(11Z)/18:1(11Z)/20:4(5Z,8Z,11Z,14Z)) (SMP0027169, PW028046)

Organism: Homo sapiens
Category: Metabolite Pathway / Metabolic

Description:
Cardiolipin (CL) is an important component of the inner mitochondrial membrane where it constitutes about 20% of the total lipid composition. It is essential for the optimal function of numerous enzymes that are involved in mitochondrial energy metabolism. (Wikipedia) Cardiolipin biosynthesis occurs mainly in the mitochondria, but there also exists an alternative synthesis route for CDP-diacylglycerol that takes place in the endoplasmic reticulum. This second route may supplement this pathway. All membrane-localized enzymes are coloured dark green in the image. First, dihydroxyacetone phosphate (or glycerone phosphate) from glycolysis is used by the cytosolic enzyme glycerol-3-phosphate dehydrogenase [NAD(+)] to synthesize sn-glycerol 3-phosphate. Second, the mitochondrial outer membrane enzyme glycerol-3-phosphate acyltransferase esterifies an acyl-group to the sn-1 position of sn-glycerol 3-phosphate to form 1-acyl-sn-glycerol 3-phosphate (lysophosphatidic acid or LPA). Third, the enzyme 1-acyl-sn-glycerol-3-phosphate acyltransferase converts LPA into phosphatidic acid (PA or 1,2-diacyl-sn-glycerol 3-phosphate) by esterifying an acyl-group to the sn-2 position of the glycerol backbone. PA is then transferred to the inner mitochondrial membrane to continue cardiolipin synthesis. Fourth, magnesium-dependent phosphatidate cytidylyltransferase catalyzes the conversion of PA into CDP-diacylglycerol. Fifth, CDP-diacylglycerol--glycerol-3-phosphate 3-phosphatidyltransferase synthesizes phosphatidylglycerophosphate (PGP). Sixth, phosphatidylglycerophosphatase and protein-tyrosine phosphatase dephosphorylates PGP to form phosphatidylglycerol (PG). Last, cardiolipin synthase catalyzes the synthesis of cardiolipin by transferring a phosphatidyl group from a second CDP-diacylglycerol to PG. It requires a divalent metal cation cofactor.

Reactions:
1. NADH + Dihydroxyacetone phosphate + Hydrogen Ion => NAD + Glycerol 3-phosphate; catalysed by Glycerol-3-phosphate dehydrogenase [NAD(+)], cytoplasmic (GPD1)
2. Palmityl-CoA + Glycerol 3-phosphate => Coenzyme A + LPA(16:0/0:0); catalysed by Glycerol-3-phosphate acyltransferase 1, mitochondrial (GPAM)
3. LPA(16:0/0:0) + cis-Vaccenoyl-CoA => Coenzyme A + PA(16:0/18:1(11Z)); catalysed by 1-acyl-sn-glycerol-3-phosphate acyltransferase epsilon (AGPAT5)
4. Cytidine triphosphate + PA(16:0/18:1(11Z)) => CDP-DG(16:0/18:1(11Z)) + Pyrophosphate; catalysed by Phosphatidate cytidylyltransferase 2 (CDS2); EC 2.7.7.41
5. CDP-DG(16:0/18:1(11Z)) + Glycerol 3-phosphate => Cytidine monophosphate + PGP(16:0/18:1(11Z)); catalysed by CDP-diacylglycerol--glycerol-3-phosphate 3-phosphatidyltransferase, mitochondrial (PGS1); EC 2.7.8.5
6. Water + PGP(16:0/18:1(11Z)) => PG(16:0/18:1(11Z)) + Phosphate; catalysed by Phosphatidylglycerophosphatase and protein-tyrosine phosphatase 1 (PTPMT1)
7. CDP-DG(18:1(11Z)/20:4(5Z,8Z,11Z,14Z)) + PG(16:0/18:1(11Z)) => CL(16:0/18:1(11Z)/18:1(11Z)/20:4(5Z,8Z,11Z,14Z)) + Cytidine monophosphate; catalysed by Cardiolipin synthase (CRLS1)

Linked pathways:
Glycolysis via Dihydroxyacetone phosphate

Proteins:
Phosphatidate cytidylyltransferase 2 (CDS2, O95674); Cardiolipin synthase (CRLS1, Q9UJA2); CDP-diacylglycerol--glycerol-3-phosphate 3-phosphatidyltransferase, mitochondrial (PGS1, Q32NB8); Glycerol-3-phosphate acyltransferase 1, mitochondrial (GPAM, Q9HCL2); Glycerol-3-phosphate dehydrogenase [NAD(+)], cytoplasmic (GPD1, P21695); Phosphatidylglycerophosphatase and protein-tyrosine phosphatase 1 (PTPMT1, Q8WUK0); 1-acyl-sn-glycerol-3-phosphate acyltransferase epsilon (AGPAT5, Q9NUQ2)

Metabolites:
CDP-DG(16:0/18:1(11Z)); CDP-DG(18:1(11Z)/20:4(5Z,8Z,11Z,14Z)); CL(16:0/18:1(11Z)/18:1(11Z)/20:4(5Z,8Z,11Z,14Z)); Coenzyme A; Cytidine monophosphate; Cytidine triphosphate; Dihydroxyacetone phosphate; Glycerol 3-phosphate; Hydrogen Ion; LPA(16:0/0:0); NAD; NADH; PA(16:0/18:1(11Z)); PG(16:0/18:1(11Z)); PGP(16:0/18:1(11Z)); Palmityl-CoA; Phosphate; Pyrophosphate; Water; cis-Vaccenoyl-CoA

References:
PMID 16678169, PMID 21173190, PMID 22409430, PMID 18238778, PMID 16460752, PMID 24549054, PMID 7772607, PMID 14702039, PMID 17974005